AGORA2 Escherichia coli P0304777 10: Valine, leucine, and isoleucine metabolism
Organism: Escherichia coli P0304777 10
29 reactions and 29 genes.

1. acyl-CoA dehydrogenase (Isobutiryl-CoA) (ACOADH2), EC 1.3.8.1
   2 isobutyryl-CoA(4-) + O2 → 2 2-Methylprop-2-enoyl-CoA + 2 H2O  (cytosol)
   Genes: ECP030477710_RS03315
   MetaNetX MNXR428

2. dihydroxy-acid dehydratase (2,3-dihydroxy-3-methylbutanoate) (DHAD1), EC 4.2.1.9
   (R)-2,3-Dihydroxy-3-methylbutanoate → 3-methyl-2-oxobutanoate + H2O  (cytosol)
   Genes: 1116171.3.4461.peg
   MetaNetX MNXR68691

3. 3-methyl-2-oxobutanoate synthase (3MOBS), EC 2.3.3.13, 4.1.3.12
   3-Carboxy-3-hydroxy-4-methylpentanoate + CoA + H+ ⇌ 3-methyl-2-oxobutanoate + Acetyl-CoA + H2O  (cytosol)
   Genes: 1116171.3.484.peg
   MetaNetX MNXR3135

4. Valine Transaminase (VALTA), EC 2.6.1.42, 2.6.1.6
   2-Oxoglutarate + L-valine ⇌ 3-methyl-2-oxobutanoate + L-glutamate  (cytosol)
   Genes: 1116171.3.4460_18.peg
   KEGG R01214; MetaNetX MNXR96230

5. Valine-pyruvate aminotransferase, reversible (VPAMTr), EC 2.6.1.66
   Pyruvate + L-valine ⇌ 3-methyl-2-oxobutanoate + L-alanine  (cytosol)
   Genes: 1116171.3.4204.peg
   MetaNetX MNXR5342

6. Isoleucine Transaminase (ILETA), EC 2.6.1.42
   2-Oxoglutarate + L-isoleucine ⇌ 3-methyl-2-oxopentanoate + L-glutamate  (cytosol)
   Genes: 1116171.3.4460_18.peg
   Rhea 24804; KEGG R02199; MetaNetX MNXR96228

7. 2-oxoisovalerate dehydrogenase (acylating; 3-methyl-2-oxopentanoate) (OIVD3), EC 1.2.1.25
   3-methyl-2-oxopentanoate + CoA + NAD+ → 2-methylbutanoyl-CoA(4-) + CO2 + NADH  (cytosol)
   MetaNetX MNXR79602

8. (S)-2-methylbutanoyl-CoA:oxygen 2,3-oxidoreductase (ACOAD20), EC 1.3.8.1
   2 2-methylbutanoyl-CoA(4-) + O2 → 2 2-methylcrotonoyl-CoA(4-) + 2 H2O  (cytosol)
   Genes: ECP030477710_RS03315
   MetaNetX MNXR79601

9. Leucine Transaminase (LEUTA), EC 2.6.1.42, 2.6.1.6, 2.6.1.67
   2-Oxoglutarate + L-leucine ⇌ 4-methyl-2-oxopentanoate + L-glutamate  (cytosol)
   Genes: 1116171.3.4460_18.peg
   Rhea 18324; KEGG R01090; MetaNetX MNXR96229

10. 2-oxoisovalerate dehydrogenase (acylating; 4-methyl-2-oxopentaoate) (OIVD1r), EC 1.2.1.25
   4-methyl-2-oxopentanoate + CoA + NAD+ ⇌ CO2 + Isovaleryl-CoA + NADH  (cytosol)
   MetaNetX MNXR3955

11. 3 hydroxyisobutyrate dehydrogenase (HIBD), EC 1.1.1.31
   3-hydroxy-2-methylpropanoate + NAD+ → 2-methyl-3-oxopropanoate + H+ + NADH  (cytosol)
   Genes: ECP030477710_RS22865 or ECP030477710_RS14640
   MetaNetX MNXR2960

12. (2R,3S)-3-methylmalate:NAD+ oxidoreductase (IPMD2)
   D-erythro-3-Methylmalate + NAD+ → 2-Oxobutanoate + CO2 + NADH  (cytosol)
   Genes: 1116171.3.483.peg

13. (S)-2-Aceto-2-hydroxybutanoate pyruvate-lyase (carboxylating) (ACHBPL), EC 2.2.1.6
   2-Oxobutanoate + Hydroxy ethyl Thiamin diphosphate ⇌ (S)-2-Aceto-2-hydroxybutanoate + Thiamine diphosphate  (cytosol)
   Genes: 1116171.3.4365_7.peg or 1116171.3.4366_6.peg or 1116171.3.4458_6.peg or 1116171.3.4459_7.peg or 1116171.3.489_6.peg or 1116171.3.490_7.peg
   MetaNetX MNXR79679

14. (S)-2-Aceto-2-hydroxybutanoate isomerase (2AHBUTI), EC 1.1.1.86, 5.4.99.3
   (S)-2-Aceto-2-hydroxybutanoate ⇌ (R)-3-Hydroxy-3-methyl-2-oxopentanoate  (cytosol)
   Genes: ECP030477710_RS22510
   MetaNetX MNXR76597

15. (R)-2,3-Dihydroxy-3-methylpentanoate:NADP+ oxidoreductase (23DHMPO), EC 1.1.1.86
   (R)-2,3-Dihydroxy-3-methylpentanoate + NADP+ ⇌ (R)-3-Hydroxy-3-methyl-2-oxopentanoate + H+ + NADPH  (cytosol)
   Genes: ECP030477710_RS22510
   MetaNetX MNXR83171

16. ketol-acid reductoisomerase (2-Acetolactate) (KARA2), EC 1.1.1.86
   (S)-2-Aceto-2-hydroxybutanoate + H+ + NADPH ⇌ (R)-2,3-Dihydroxy-3-methylpentanoate + NADP+  (cytosol)
   Genes: 1116171.3.4464.peg

17. Dihydroxy-acid dehydratase (2,3-dihydroxy-3-methylpentanoate) (DHAD2), EC 4.2.1.9
   (R)-2,3-Dihydroxy-3-methylpentanoate → 3-methyl-2-oxopentanoate + H2O  (cytosol)
   Genes: 1116171.3.4461.peg
   MetaNetX MNXR79704

18. pyruvatethiamin diphosphate acetaldehydetransferase (ACLS_a), EC 2.2.1.6
   H+ + Pyruvate + Thiamine diphosphate → CO2 + Hydroxy ethyl Thiamin diphosphate  (cytosol)
   Genes: ((ECP030477710_RS22485 or ECP030477710_RS02490 or ECP030477710_RS21965) and (ECP030477710_RS02485 or ECP030477710_RS21970 or ECP030477710_RS22480)) or ECP030477710_RS02705
   MetaNetX MNXR73600

19. 2-Acetolactate pyruvate-lyase (carboxylating) (ACLS_b), EC 2.2.1.6
   (S)-2-Acetolactate + Thiamine diphosphate ⇌ Hydroxy ethyl Thiamin diphosphate + Pyruvate  (cytosol)
   Genes: 1116171.3.4365_7.peg or 1116171.3.4366_6.peg or 1116171.3.4458_6.peg or 1116171.3.4459_7.peg or 1116171.3.489_6.peg or 1116171.3.490_7.peg
   MetaNetX MNXR70454

20. Lipoamide synthase (LPAMS), EC 1.2.4.1
   S-Acetyldihydrolipoamide + Thiamine diphosphate → Hydroxy ethyl Thiamin diphosphate + lipoamide  (cytosol)
   Genes: ECP030477710_RS02705
   MetaNetX MNXR79609

21. 3-isopropylmalate dehydrogenase (EC 1.1.1.85) (IPMDr)
   3-Carboxy-2-hydroxy-4-methylpentanoate + NAD+ ⇌ 3-Carboxy-4-methyl-2-oxopentanoate + H+ + NADH  (cytosol)
   Genes: 1116171.3.483.peg
   MetaNetX MNXR3132

22. 2-Oxo-4-methyl-3-carboxypentanoate decarboxylation (OMCDC), EC 1.1.1.85
   3-Carboxy-4-methyl-2-oxopentanoate + H+ → 4-methyl-2-oxopentanoate + CO2  (cytosol)
   MetaNetX MNXR3962

23. 3-isopropylmalate dehydratase (IPPMIa), EC 4.2.1.33
   3-Carboxy-2-hydroxy-4-methylpentanoate ⇌ 2-Isopropylmaleate + H2O  (cytosol)
   Genes: 1116171.3.481_16.peg or 1116171.3.482_15.peg
   MetaNetX MNXR3134

24. 2-isopropylmalate hydratase (IPPMIb), EC 4.2.1.33
   2-Isopropylmaleate + H2O ⇌ 3-Carboxy-3-hydroxy-4-methylpentanoate  (cytosol)
   Genes: 1116171.3.481_16.peg or 1116171.3.482_15.peg
   MetaNetX MNXR3133

25. ketol-acid reductoisomerase (2,3-dihydroxy-3-methylbutanoate) (KARA1), EC 1.1.1.86
   (R)-2,3-Dihydroxy-3-methylbutanoate + NADP+ ⇌ (S)-2-Acetolactate + H+ + NADPH  (cytosol)
   Genes: 1116171.3.4464.peg
   MetaNetX MNXR69294

26. (S)-2-Acetolactate isomerase (ALACI), EC 5.4.99.3, 1.1.1.86
   (S)-2-Acetolactate ⇌ 2-Oxo-3-hydroxyisovalerate  (cytosol)
   Genes: 1116171.3.4464.peg
   MetaNetX MNXR74397

27. ketol-acid reductoisomerase (2,3-dihydroxy-3-methylbutanoate) (KARA3), EC 1.1.1.86
   (R)-2,3-Dihydroxy-3-methylbutanoate + NADP+ ⇌ 2-Oxo-3-hydroxyisovalerate + H+ + NADPH  (cytosol)
   Genes: 1116171.3.4464.peg
   MetaNetX MNXR74267

28. 2-Methylacetyl-CoA thiolase (MACCOAT), EC 2.3.1.16
   2-methylacetoacetyl-CoA(4-) + CoA → Acetyl-CoA + Propanoyl-CoA  (cytosol)
   Genes: ECP030477710_RS22860 or ECP030477710_RS14075 or ECP030477710_RS14645
   MetaNetX MNXR342

29. Methylmalonyl Coenzyme A Decarboxylase (MMCD), EC 4.1.1.9
   H+ + (S)-methylmalonyl-CoA(5-) → CO2 + Propanoyl-CoA  (cytosol)
   Genes: ECP030477710_RS17925
   MetaNetX MNXR74464